AGORA2 Escherichia coli MS 69 1: Glutathione metabolism
Organism: Escherichia coli MS 69 1
12 reactions and 24 genes.

1. Alanyl Aminopeptidase (Cys-Gly), EC 3.4.11.1, 3.4.11.2, 3.4.11.23, 3.4.13.-, 3.4.13.18
   L-cysteinylglycine + H2O => L-cysteine + Glycine  (cytosol)
   Genes: (WP_001018194.1 or HMPREF9534_RS03725) or HMPREF9534_RS07355 or HMPREF9534_RS08830 or HMPREF9534_RS10190 or HMPREF9534_RS17375 or (HMPREF9534_RS21930 or HMPREF9534_RS16180) or (HMPREF9534_RS06500 or WP_000133570.1) or (HMPREF9534_RS16180 or HMPREF9534_RS21930 or HMPREF9534_RS14240)

2. Gamma-Glutamylcysteine Synthetase, EC 6.3.2.2
   ATP + L-cysteine + L-glutamate => ADP + gamma-L-Glutamyl-L-cysteine + H+ + phosphate  (cytosol)
   Genes: HMPREF9534_RS20110 or WP_001130640.1 or WP_000611804.1

3. Glutathione Synthetase, EC 6.3.2.3
   ATP + gamma-L-Glutamyl-L-cysteine + Glycine => ADP + Reduced glutathione + H+ + phosphate  (cytosol)
   Genes: WP_000593273.1 or HMPREF9534_RS00905

4. Glutathione: 15-HPETE oxidoreductase
   15(S)-HPETE(1-) + 2 Reduced glutathione <=> Oxidized glutathione + H2O + (15S)-15-Hydroxy-5,8,11-cis-13-trans-eicosatetraenoate  (cytosol)
   Genes: WP_001154187.1 or HMPREF9534_RS01490

5. glutathione disulfide reductase, EC 1.8.1.7
   2 Reduced glutathione + NADP+ <=> Oxidized glutathione + H+ + NADPH  (cytosol)
   Genes: HMPREF9534_RS16710

6. Glutathione Peroxidase, EC 1.11.1.9
   2 Reduced glutathione + Hydrogen peroxide => Oxidized glutathione + 2 H2O  (cytosol)
   Genes: (HMPREF9534_RS01490 or WP_001154187.1) or (HMPREF9534_RS01490 or WP_001154187.1)

7. Glutathione:poly(4-glutamyl-cysteinyl)glycine 4-glutamylcysteinyltransferase
   (gamma-Glutamylcysteine)n-glycine + Reduced glutathione <=> [Glu(-Cys)]n+1-Gly + Glycine  (cytosol)
   Genes: WP_000595105.1

8. 5-Oxoproline Amidohydrolase (ATP-Hydrolysing) (Ir), EC 3.5.2.9
   5-oxoprolinate + ATP + 2 H2O => ADP + L-glutamate + H+ + phosphate  (cytosol)
   Genes: HMPREF9534_RS00855 or WP_000105566.1

9. (5-Glutamyl)-peptide:amino-acid 5-glutamyltransferase, EC 2.3.2.2
   L-3-Cyanoalanine + L-glutamate + H+ <=> gamma-Glutamyl-beta-cyanoalanine + H2O  (cytosol)
   Genes: HMPREF9534_RS20920

10. (5-Glutamyl)-peptide:amino-acid 5-glutamyltransferase, EC 2.3.2.2
   L-3-Cyanoalanine + L-glutamate + 2 H+ => gamma-Glutamyl-3-aminopropiononitrile + CO2 + H2O  (cytosol)
   Genes: HMPREF9534_RS20920

11. Gamma-glutamyltransferase, EC 2.3.2.2
   L-cysteinylglycine + L-glutamate => Reduced glutathione + H2O  (cytosol)
   Genes: HMPREF9534_RS20920

12. trypanothione:hydroperoxide oxidoreductase
   N1,N8-Bis(glutathionyl)spermidine + Hydroperoxide <=> H2O + ROH + Trypanothione disulfide  (cytosol)
   Genes: WP_001068682.1

Genes: HMPREF9534_RS20920, WP_001018194.1, HMPREF9534_RS03725, HMPREF9534_RS07355, HMPREF9534_RS08830, HMPREF9534_RS10190, HMPREF9534_RS17375, HMPREF9534_RS21930, HMPREF9534_RS16180, HMPREF9534_RS06500, WP_000133570.1, HMPREF9534_RS14240, HMPREF9534_RS20110, WP_001130640.1, WP_000611804.1, WP_001154187.1, HMPREF9534_RS01490, HMPREF9534_RS16710, WP_000593273.1, HMPREF9534_RS00905, HMPREF9534_RS00855, WP_000105566.1, WP_000595105.1, WP_001068682.1